Cardiolipin Biosynthesis CL(11:0/i-15:0/i-22:0/i-24:0) (SMP0614967)

Organism: Rattus norvegicus
Category: Metabolite Pathway / Metabolic
Propagated by homology from SMP0188164

Description:
Cardiolipin (CL) is an important component of the inner mitochondrial membrane where it constitutes about 20% of the total lipid composition. It is essential for the optimal function of numerous enzymes that are involved in mitochondrial energy metabolism (Wikipedia). Cardiolipin biosynthesis occurs mainly in the mitochondria, but there also exists an alternative synthesis route for CDP-diacylglycerol that takes place in the endoplasmic reticulum. This second route may supplement this pathway. All membrane-localized enzymes are coloured dark green in the image. First, dihydroxyacetone phosphate (or glycerone phosphate) from glycolysis is used by the cytosolic enzyme glycerol-3-phosphate dehydrogenase [NAD(+)] to synthesize sn-glycerol 3-phosphate. Second, the mitochondrial outer membrane enzyme glycerol-3-phosphate acyltransferase esterifies an acyl-group to the sn-1 position of sn-glycerol 3-phosphate to form 1-acyl-sn-glycerol 3-phosphate (lysophosphatidic acid or LPA). Third, the enzyme 1-acyl-sn-glycerol-3-phosphate acyltransferase converts LPA into phosphatidic acid (PA or 1,2-diacyl-sn-glycerol 3-phosphate) by esterifying an acyl-group to the sn-2 position of the glycerol backbone. PA is then transferred to the inner mitochondrial membrane to continue cardiolipin synthesis. Fourth, magnesium-dependent phosphatidate cytidylyltransferase catalyzes the conversion of PA into CDP-diacylglycerol. Fifth, CDP-diacylglycerol--glycerol-3-phosphate 3-phosphatidyltransferase synthesizes phosphatidylglycerophosphate (PGP). Sixth, phosphatidylglycerophosphatase and protein-tyrosine phosphatase dephosphorylates PGP to form phosphatidylglycerol (PG). Last, cardiolipin synthase catalyzes the synthesis of cardiolipin by transferring a phosphatidyl group from a second CDP-diacylglycerol to PG. It requires a divalent metal cation cofactor.

References:
PMID 15057822, PMID 22673903, PMID 15489334, PMID 15632090